Retinol metabolism in Xanthomonas oryzae pv. oryzae (strain PXO99A)
Subsystem of Path2Models BMID000000140806, a genome-scale metabolic model of Xanthomonas oryzae pv. oryzae (strain PXO99A). It holds 2 reactions and 2 genes.
The model assigns no subsystems; reactions are grouped by the KEGG pathway of their KEGG reaction, so a group may be only a fragment of its pathway. Arrows are two-way because the pipeline did not curate directions.

1. retinol:NAD+ oxidoreductase (MNXR4592_i), EC 1.1.1.1, 1.1.1.105
   H(+) + NADH(2-) + retinal <=> all-trans-retinol + NAD(+)  (intracellular)
   Genes: PXO_04416 or PXO_04785
   KEGG R02124

2. retinol: NADP+ oxidoreductase (MNXR4593_i), EC 1.1.1.-, 1.1.1.105, 1.1.1.300
   H(+) + retinal + NADPH <=> all-trans-retinol + NADP(+)  (intracellular)
   Genes: PXO_04416 or PXO_04785
   KEGG R08379